Cardiolipin Biosynthesis CL(i-14:0/i-16:0/i-18:0/i-20:0) (SMP0063185, PW064144)

Organism: Homo sapiens
Category: Disease

Summary
Cardiolipin (CL) is an important component of the inner mitochondrial membrane where it constitutes about 20% of the total lipid composition. It is essential for the optimal function of numerous enzymes that are involved in mitochondrial energy metabolism. (Wikipedia) Cardiolipin biosynthesis occurs mainly in the mitochondria, but there also exists an alternative synthesis route for CDP-diacylglycerol that takes place in the endoplasmic reticulum. This second route may supplement this pathway. All membrane-localized enzymes are coloured dark green in the image. First, dihydroxyacetone phosphate (or glycerone phosphate) from glycolysis is used by the cytosolic enzyme glycerol-3-phosphate dehydrogenase [NAD(+)] to synthesize sn-glycerol 3-phosphate. Second, the mitochondrial outer membrane enzyme glycerol-3-phosphate acyltransferase esterifies an acyl-group to the sn-1 position of sn-glycerol 3-phosphate to form 1-acyl-sn-glycerol 3-phosphate (lysophosphatidic acid or LPA). Third, the enzyme 1-acyl-sn-glycerol-3-phosphate acyltransferase converts LPA into phosphatidic acid (PA or 1,2-diacyl-sn-glycerol 3-phosphate) by esterifying an acyl-group to the sn-2 position of the glycerol backbone. PA is then transferred to the inner mitochondrial membrane to continue cardiolipin synthesis. Fourth, magnesium-dependent phosphatidate cytidylyltransferase catalyzes the conversion of PA into CDP-diacylglycerol. Fifth, CDP-diacylglycerol--glycerol-3-phosphate 3-phosphatidyltransferase synthesizes phosphatidylglycerophosphate (PGP). Sixth, phosphatidylglycerophosphatase and protein-tyrosine phosphatase dephosphorylates PGP to form phosphatidylglycerol (PG). Last, cardiolipin synthase catalyzes the synthesis of cardiolipin by transferring a phosphatidyl group from a second CDP-diacylglycerol to PG. It requires a divalent metal cation cofactor. Newly synthesized cardiolipins undergo remodeling, a process carried out by the enzyme tafazzin. A mutated tafazzin gene disrupts this post-synthetic remodeling and causes Barth syndrome (BTHS), an X-linked human disease (PMID: 16973164). BTHS patients seem to lack acyl specificity and consequently, many potential cardiolipin species can exist (PMID: 16226238).

Reactions and transport
1. NADH + Dihydroxyacetone phosphate + Hydrogen Ion => NAD + Glycerol 3-phosphate; catalysed by Glycerol-3-phosphate dehydrogenase [NAD(+)], cytoplasmic (GPD1)
2. Isotetradecanoyl-CoA + Glycerol 3-phosphate => Coenzyme A + LPA(i-14:0/0:0); catalysed by Glycerol-3-phosphate acyltransferase 1, mitochondrial (GPAM)
3. LPA(i-14:0/0:0) + Isohexadecanoyl-CoA => Coenzyme A + PA(i-14:0/i-16:0); catalysed by 1-acyl-sn-glycerol-3-phosphate acyltransferase epsilon (AGPAT5)
4. Cytidine triphosphate + PA(i-14:0/i-16:0) => CDP-DG(i-14:0/i-16:0) + Pyrophosphate; catalysed by Phosphatidate cytidylyltransferase 2 (CDS2); EC 2.7.7.41
5. CDP-DG(i-14:0/i-16:0) + Glycerol 3-phosphate => Cytidine monophosphate + PGP(i-14:0/i-16:0); catalysed by CDP-diacylglycerol--glycerol-3-phosphate 3-phosphatidyltransferase, mitochondrial (PGS1); EC 2.7.8.5
6. Water + PGP(i-14:0/i-16:0) => PG(i-14:0/i-16:0) + Phosphate; catalysed by Phosphatidylglycerophosphatase and protein-tyrosine phosphatase 1 (PTPMT1)
7. PG(i-14:0/i-16:0) + CDP-DG(i-18:0/i-20:0) => Cytidine monophosphate + CL(i-14:0/i-16:0/i-18:0/i-20:0); catalysed by Cardiolipin synthase (CRLS1)

Linked pathways
Glycolysis via Dihydroxyacetone phosphate

Proteins
Phosphatidate cytidylyltransferase 2 (CDS2, O95674); Cardiolipin synthase (CRLS1, Q9UJA2); CDP-diacylglycerol--glycerol-3-phosphate 3-phosphatidyltransferase, mitochondrial (PGS1, Q32NB8); Glycerol-3-phosphate acyltransferase 1, mitochondrial (GPAM, Q9HCL2); Glycerol-3-phosphate dehydrogenase [NAD(+)], cytoplasmic (GPD1, P21695); Phosphatidylglycerophosphatase and protein-tyrosine phosphatase 1 (PTPMT1, Q8WUK0); 1-acyl-sn-glycerol-3-phosphate acyltransferase epsilon (AGPAT5, Q9NUQ2)

Metabolites
CDP-DG(i-14:0/i-16:0); CDP-DG(i-18:0/i-20:0); CL(i-14:0/i-16:0/i-18:0/i-20:0); Coenzyme A; Cytidine monophosphate; Cytidine triphosphate; Dihydroxyacetone phosphate; Glycerol 3-phosphate; Hydrogen Ion; Isohexadecanoyl-CoA; Isotetradecanoyl-CoA; LPA(i-14:0/0:0); NAD; NADH; PA(i-14:0/i-16:0); PG(i-14:0/i-16:0); PGP(i-14:0/i-16:0); Phosphate; Pyrophosphate; Water

References
PMID 16678169, PMID 21173190, PMID 22409430, PMID 18238778, PMID 16460752, PMID 24549054, PMID 7772607, PMID 14702039, PMID 17974005